Methionine Metabolism in Mycobacterium tuberculosis H37Rv
Subsystem of Published model iNJ661m, a genome-scale metabolic model of Mycobacterium tuberculosis H37Rv. It holds 15 reactions and 13 genes.
The model file names no subsystems; reactions are grouped by the subsystem or pathway that their identifiers have in BiGG, VMH, KEGG or MetaCyc, so a group may be only a fragment of its pathway.

- Acetyl-CoA + L-Homoserine ⇌ O-Acetyl-L-homoserine + Coenzyme-A in the cytoplasm. homoserine O trans acetylase (EC 2.3.1.31), encoded by metA [Rv3341].
- L-Homoserine + Succinyl-CoA → Coenzyme-A + O-Succinyl-L-homoserine in the cytoplasm. homoserine O succinyltransferase (EC 2.3.1.46), no gene assigned.
- H2O + O-Succinyl-L-homoserine ⇌ 2-Oxobutanoate + H + Ammonium + Succinate in the cytoplasm. O succinylhomoserine lyase elimination  reversible (EC 2.5.1.48, 4.2.99.9, 4.3.1), encoded by metZ [Rv0391] and metB [Rv1079].
- S-Adenosyl-L-homocysteine + H2O → Adenine + S-Ribosyl-L-homocysteine in the cytoplasm. S adenosylhomocysteine nucleosidase (EC 3.2.2.9), encoded by mtn [Rv0091].
- L-Cystathionine + H2O → 2-Oxobutanoate + L-Cysteine + Ammonium in the cytoplasm. cystathionine g lyase (EC 4.4.1.1), no gene assigned.
- L-Cystathionine + H2O → L-Homocysteine + Ammonium + Pyruvate in the cytoplasm. cystathionine b lyase (EC 4.4.1.8), encoded by metC [Rv3340].
- L-Homocysteine + L-Serine → L-Cystathionine + H2O in the cytoplasm. cystathionine beta synthase (EC 4.2.1.22), encoded by cbs [Rv1077].
- S-Adenosyl-L-methionine + L-Homocysteine → S-Adenosyl-L-homocysteine + H + L-Methionine in the cytoplasm. homocysteine S methyltransferase (EC 2.1.1, 2.1.1.10), encoded by hemD [Rv0511] or mmuM [Rv2458].
- ATP + H2O + L-Methionine → S-Adenosyl-L-methionine + Phosphate + Diphosphate in the cytoplasm. methionine adenosyltransferase (EC 2.5.1.6), encoded by metK [Rv1392].
- Hydrogen-peroxide + L-Methionine → H2O + L-Methionine-Sulfoxide in the cytoplasm. methionine oxidation spontaneous, no gene assigned.
- L-Methionine-Sulfoxide + Reduced-thioredoxin → H2O + L-Methionine + Oxidized-thioredoxin in the cytoplasm. L methionine S oxide reductase (EC 1.8.4.13, 1.8.4.14), encoded by msrA [Rv0137c].
- Hydrogen-peroxide + L-Methionine → H2O + L-methionine-R-sulfoxide in the cytoplasm. methionine oxidation 2 spontaneous, no gene assigned.
- L-methionine-R-sulfoxide + Reduced-thioredoxin → H2O + L-Methionine + Oxidized-thioredoxin in the cytoplasm. L methionine R sulfoxide reductase (EC 1.8.4.14), encoded by msrB [Rv2674].
- 5-Methyltetrahydrofolate + L-Homocysteine → H + L-Methionine + 5-6-7-8-Tetrahydrofolate in the cytoplasm. methionine synthase (EC 2.1.1.13), encoded by metH [Rv2124c].
- L-Homocysteine + 5-Methyltetrahydropteroyltri-L-glutamate → Tetrahydropteroyltri-L-glutamate + L-Methionine in the cytoplasm. 5 methyltetrahydropteroyltriglutamate homocysteine S methyltransferase (EC 2.1.1.14), encoded by metE [Rv1133c].

Genes: mtn, metC, cbs, hemD, mmuM, metA, metK, metH, msrA, msrB, metE, metZ, metB